Azoarcus_sp._EbN1_SEED_model (yw595/SEED): Pyridoxin (Vitamin B6) Biosynthesis
Organism: Aromatoleum aromaticum EbN1
4 reactions and 5 genes.

1. D-erythrose 4-phosphate:NAD+ oxidoreductase (rxn01331), EC 1.2.1.72
   H2O + NAD + D-Erythrose4-phosphate <-> NADH + 2 H+ + 4-Phosphoerythronate  (cytosol)
   Genes: (peg.1699) or (peg.3758)

2. pyridoxine 5'-phosphate synthase (rxn04070), EC 2.6.99.2
   1-deoxy-D-xylulose5-phosphate + 3-Amino-2-oxopropyl phosphate -> 2 H2O + Phosphate + 2 H+ + Pyridoxine phosphate  (cytosol)
   Genes: peg.3160

3. NAD-dependent threonine 4-phosphate dehydrogenase (rxn03951), EC 1.1.1.262
   NAD + 4-(Phosphonooxy)-threonine <-> NADH + H+ + 2-Amino-3-oxo-4-phosphonooxybutyrate  (cytosol)
   Genes: peg.1718

4. O-Phospho-4-hydroxy-L-threonine:2-oxoglutarate aminotransferase (rxn03445), EC 2.6.1.52
   2-Oxoglutarate + 4-(Phosphonooxy)-threonine <-> L-Glutamate + 2-Oxo-3-hydroxy-4-phosphobutanoate  (cytosol)
   Genes: peg.1425